Drug metabolism - cytochrome P450 in an organism or community that the file does not name
Subsystem of H_volcanii_curated (amyschmid/Haloferax-volcanii-model), a genome-scale metabolic model of an organism or community that the file does not name. It holds 3 reactions and 4 genes.
The model file names no subsystems; reactions are grouped by the subsystem or pathway that their identifiers have in BiGG, VMH, KEGG or MetaCyc, so a group may be only a fragment of its pathway.

reaction | equation | compartment | EC | gene rule | PMID
4-hydroxy-5-phenyltetrahydro-1,3-oxazin-2-one:NAD+ oxidoreductase | NAD + 4-Hydroxy-5-phenyltetrahydro-1,3-oxazin-2-one ⇌ NADH + H+ + 5-Phenyl-1,3-oxazinane-2,4-dione | cytosol_0 | 1.1.1.1 | (fig|309800__SBML_DOT6SBML_DOT__peg.3411) or (fig|309800__SBML_DOT6SBML_DOT__peg.3587) or (fig|309800__SBML_DOT6SBML_DOT__peg.3374) or (fig|309800__SBML_DOT6SBML_DOT__peg.239) | -
alcophosphamide:NAD+ oxidoreductase | NADH + H+ + Aldophosphamide ⇌ NAD + Alcophosphamide | cytosol_0 | 1.1.1.1 | (fig|309800__SBML_DOT6SBML_DOT__peg.3411) or (fig|309800__SBML_DOT6SBML_DOT__peg.3587) or (fig|309800__SBML_DOT6SBML_DOT__peg.3374) or (fig|309800__SBML_DOT6SBML_DOT__peg.239) | -
2-phenyl-1,3-propanediol monocarbamate:NAD+ oxidoreductase | NAD + 2-Phenyl-1,3-propanediol monocarbamate ⇌ NADH + H+ + 3-Carbamoyl-2-phenylpropionaldehyde | cytosol_0 | 1.1.1.1 | (fig|309800__SBML_DOT6SBML_DOT__peg.3587) or (fig|309800__SBML_DOT6SBML_DOT__peg.3411) or (fig|309800__SBML_DOT6SBML_DOT__peg.239) or (fig|309800__SBML_DOT6SBML_DOT__peg.3374) | -

Genes: fig|309800__SBML_DOT6SBML_DOT__peg.3411, fig|309800__SBML_DOT6SBML_DOT__peg.3587, fig|309800__SBML_DOT6SBML_DOT__peg.3374, fig|309800__SBML_DOT6SBML_DOT__peg.239